KBase model GCF_000812665.2: Nicotinate and nicotinamide metabolism
Organism: Falsihalocynthiibacter arcticus
14 reactions and 9 genes.
The model file names no subsystems; reactions are grouped by the subsystem or pathway that their identifiers have in BiGG, VMH, KEGG or MetaCyc, so a group may be only a fragment of its pathway.

1. Nicotinamide ribonucleotide phosphohydrolase, EC 3.1.3.5
   H2O + Nicotinamide ribonucleotide => Phosphate + N-Ribosylnicotinamide  (cytosol)
   Genes: RC74_RS02055

2. N-Ribosylnicotinamide:orthophosphate ribosyltransferase, EC 2.4.2.1
   Phosphate + N-Ribosylnicotinamide <=> H+ + Nicotinamide + Ribose 1-phosphate  (cytosol)
   Genes: RC74_RS09410

3. Nicotinamide amidohydrolase, EC 3.5.1.19, 3.5.1.4
   H2O + Nicotinamide => NH3 + Niacin  (cytosol)
   Genes: RC74_RS06515

4. Nicotinate D-ribonucleoside:orthophosphate ribosyltransferase, EC 2.4.2.1
   Phosphate + Nicotinate D-ribonucleoside <=> H+ + Niacin + Ribose 1-phosphate  (cytosol)
   Genes: RC74_RS09410

5. Nicotinate D-ribonucleotide:diphosphate phosphoribosyltransferase, EC 2.4.2.11
   PPi + Nicotinate ribonucleotide <=> PRPP + Niacin  (cytosol)
   Genes: RC74_RS06525

6. Nicotinate-nucleotide:pyrophosphate phosphoribosyltransferase (carboxylating), EC 2.4.2.19
   H+ + PRPP + Quinolinate => CO2 + PPi + Nicotinate ribonucleotide  (cytosol)

7. Nicotinate D-ribonucleotide phosphohydrolase, EC 3.1.3.5
   H2O + Nicotinate ribonucleotide => Phosphate + Nicotinate D-ribonucleoside  (cytosol)
   Genes: RC74_RS02055

8. ATP:nicotinamide-nucleotide adenylyltransferase, EC 2.7.7.1, 2.7.7.18
   ATP + Nicotinate ribonucleotide <=> PPi + Deamido-NAD  (cytosol)
   Genes: RC74_RS01440

9. Deamido-NAD+:L-glutamine amido-ligase (AMP-forming), EC 6.3.5.1
   H2O + ATP + L-Glutamine + Deamido-NAD => NAD + PPi + AMP + L-Glutamate + 2 H+  (cytosol)
   Genes: RC74_RS01565

10. deamido-NAD+:ammonia ligase (AMP-forming), EC 6.3.1.5, 6.3.5.1
   ATP + NH3 + Deamido-NAD => NAD + PPi + AMP + 2 H+  (cytosol)
   Genes: RC74_RS01565

11. NADPH:NAD+ oxidoreductase (B-specific), EC 1.6.1.1, 1.6.1.2, 1.6.1.3
   NAD + NADPH <=> NADH + NADP  (cytosol)
   Genes: RC74_RS20060 or RC74_RS20055

12. ATP:NAD+ 2'-phosphotransferase, EC 2.7.1.23
   ATP + NAD <=> NADP + ADP + H+  (cytosol)
   Genes: RC74_RS02185

13. L-aspartate:NAD+ oxidoreductase (deaminating), EC 1.4.1.21
   NAD + L-Aspartate => NADH + 2 H+ + Iminoaspartate  (cytosol)

14. glycerone phosphate:iminosuccinate alkyltransferase (cyclizing), EC 2.5.1.72
   Glycerone-phosphate + Iminoaspartate => 2 H2O + Phosphate + Quinolinate  (cytosol)

Genes: RC74_RS02055, RC74_RS01565, RC74_RS06515, RC74_RS01440, RC74_RS09410, RC74_RS20060, RC74_RS20055, RC74_RS06525, RC74_RS02185